# Chloroalkane and chloroalkene degradation - Bradyrhizobium sp. I71
KEGG pathway brai00625
Organism: Bradyrhizobium sp. I71 (Prokaryotes > Bacteria > Alphaproteobacteria > Bradyrhizobium)
Genes are placed on KEGG's reference pathway by orthology. The organism may not use every step.
Only part of this genome's gene assignments is listed here.
Class: Metabolism > Xenobiotics biodegradation and metabolism

## Reactions
  Chloroacetic acid => Glycolate. Chloroacetic acid + H2O <=> Glycolate + Hydrochloric acid (R05287, EC 3.8.1.2). Catalysed by 2-haloacid dehalogenase: FJV43_34695.
  trans-3-Chloro-2-propene-1-ol => trans-3-Chloroallyl aldehyde. trans-3-Chloro-2-propene-1-ol + NAD+ <=> trans-3-Chloroallyl aldehyde + NADH + H+ (R05233, EC 1.1.1.1). Catalysed by alcohol dehydrogenase, propanol-preferring: adhP (FJV43_04350), FJV43_27295.
  cis-3-Chloro-2-propene-1-ol => cis-3-Chloroallyl aldehyde. cis-3-Chloro-2-propene-1-ol + NAD+ <=> cis-3-Chloroallyl aldehyde + NADH + H+ (R05234, EC 1.1.1.1). Catalysed by alcohol dehydrogenase, propanol-preferring: adhP, FJV43_27295.
  Acetylene => Ethylene. Acetylene + Reduced ferredoxin + 2 H+ + ATP + H2O <=> Ethylene + Oxidized ferredoxin + ADP + Orthophosphate (R05496, EC 1.18.6.1). Catalysed by nitrogenase molybdenum-iron protein alpha chain: nifD (FJV43_07455); nitrogenase iron protein NifH: nifH (FJV43_07245).
